GCF_001421785 (apachecolab/GEM-Generation-Pipeline): Oxidative Phosphorylation
Organism: an organism or community that the file does not name
23 reactions and 28 genes.
The model file names no subsystems; reactions are grouped by the subsystem or pathway that their identifiers have in BiGG, VMH, KEGG or MetaCyc, so a group may be only a fragment of its pathway.

- ADP [cytosol] + 4 H+ [periplasm] + Phosphate [cytosol] ⇌ ATP [cytosol] + H2O [cytosol] + 3 H+ [cytosol]. ATP synthase (four protons for one ATP) (periplasm) (EC 3.6.3.14), encoded by WP_056423360.1.
- 2 H+ [cytosol] + 0.5 O2 [cytosol] + Ubiquinol-8 [cytosol] → H2O [cytosol] + 2 H+ [extracellular space] + Ubiquinone-8 [cytosol]. Cytochrome oxidase bd (ubiquinol-8: 2 protons), encoded by WP_056427693.1.
- 4 H+ [cytosol] + 0.5 O2 [cytosol] + Ubiquinol-8 [cytosol] → H2O [cytosol] + 4 H+ [periplasm] + Ubiquinone-8 [cytosol]. Cytochrome oxidase bo3 (ubiquinol-8: 4 protons) (periplasm), encoded by (WP_056427693.1 and WP_056427696.1 and WP_082441916.1) or (WP_056427693.1 and WP_082441916.1 and WP_235524108.1) or (WP_056427693.1 and WP_056427696.1 and WP_082441916.1 and WP_235524108.1).
- Glycerol 3-phosphate + Ubiquinone-8 → Dihydroxyacetone phosphate + Ubiquinol-8 in the cytosol. Glycerol-3-phosphate dehydrogenase (ubiquinone-8), encoded by WP_056428274.1.
- D-Glucose [periplasm] + H2O [periplasm] + Ubiquinone-8 [cytosol] → D-Gluconate [periplasm] + H+ [periplasm] + Ubiquinol-8 [cytosol]. Glucose dehydrogenase (ubiquinone-8 as acceptor) (periplasm), encoded by WP_056421791.1.
- L-Lactate + Ubiquinone-8 → Pyruvate + Ubiquinol-8 in the cytosol. L-Lactate dehydrogenase (ubiquinone) (EC 1.1.2.3), encoded by WP_056423381.1.
- H+ + Nicotinamide adenine dinucleotide - reduced + Ubiquinone-8 → Nicotinamide adenine dinucleotide + Ubiquinol-8 in the cytosol. NADH dehydrogenase (ubiquinone-8 ), encoded by WP_056423540.1 or WP_056424414.1 or WP_056424426.1.
- 2-Demethylmenaquinone 8 + H+ + Nicotinamide adenine dinucleotide - reduced → 2-Demethylmenaquinol 8 + Nicotinamide adenine dinucleotide in the cytosol. NADH dehydrogenase (demethylmenaquinone-8 & 0 protons), encoded by WP_056423540.1 or WP_056424414.1 or (WP_056424409.1 and WP_056424414.1).
- H+ + Nicotinamide adenine dinucleotide phosphate - reduced + Ubiquinone-8 → Nicotinamide adenine dinucleotide phosphate + Ubiquinol-8 in the cytosol. NADPH Quinone Reductase (Ubiquinone-8), encoded by WP_056422122.1.
- Nicotinamide adenine dinucleotide + Nicotinamide adenine dinucleotide phosphate - reduced → Nicotinamide adenine dinucleotide - reduced + Nicotinamide adenine dinucleotide phosphate in the cytosol. NAD transhydrogenase (EC 1.6.1.1, 1.6.1.2, 1.6.1.3), encoded by WP_056421863.1 or (WP_056421865.1 and WP_056426474.1).
- ATP + Phosphate → ADP + Diphosphate in the cytosol. Polyphosphate kinase, encoded by WP_056424809.1.
- ATP + Diphosphate → ADP + Inorganic triphosphate in the cytosol. Polyphosphate kinase, encoded by WP_056424809.1.
- Flavin adenine dinucleotide reduced + Ubiquinone-8 → Flavin adenine dinucleotide oxidized + Ubiquinol-8 in the cytosol. Succinate dehyrdogenase, encoded by WP_056422796.1 and WP_056422798.1 and WP_056424925.1.
- 2 H+ [periplasm] + Nicotinamide adenine dinucleotide - reduced [cytosol] + Nicotinamide adenine dinucleotide phosphate [cytosol] → 2 H+ [cytosol] + Nicotinamide adenine dinucleotide [cytosol] + Nicotinamide adenine dinucleotide phosphate - reduced [cytosol]. NAD(P) transhydrogenase (periplasm) (EC 1.6.1.1), encoded by WP_056421863.1 or (WP_056421865.1 and WP_056426474.1).
- H+ + Nicotinamide adenine dinucleotide phosphate - reduced + Oxidized thioredoxin → Nicotinamide adenine dinucleotide phosphate + Reduced thioredoxin in the cytosol. Thioredoxin reductase (NADPH) (EC 1.6.4.5, 1.8.1.9), encoded by WP_056423973.1 or WP_056426795.1 or WP_235523949.1 or (WP_056423973.1 and WP_056425489.1) or (WP_056423973.1 and WP_235523946.1).
- 2 Ferricytochrome c C42H52FeN8O6S2 [cytosol] + 2 H+ [cytosol] + Ubiquinol-8 [cytosol] → 2 Ferrocytochrome c C42H53FeN8O6S2 [cytosol] + 2 H+ [periplasm] + Ubiquinone-8 [cytosol]. Ubiquinol   cytochrome c reductase, encoded by WP_056426248.1.
- 2 Ferrocytochrome c C42H53FeN8O6S2 + 0.5 O2 → 2 Ferricytochrome c C42H52FeN8O6S2 + H2O in the cytosol. CYO1b, encoded by WP_056421570.1.
- 2 H+ [cytosol] + Menaquinol 8 [cytosol] + 0.5 O2 [cytosol] → H2O [cytosol] + 2 H+ [periplasm] + Menaquinone 8 [cytosol]. Cytochrome oxidase bd (menaquinol-8: 2 protons) (periplasm), encoded by WP_056427391.1.
- Glycerol 3-phosphate + Menaquinone 8 → Dihydroxyacetone phosphate + Menaquinol 8 in the cytosol. Glycerol-3-phosphate dehydrogenase (menaquinone-8), encoded by WP_056428274.1.
- Menaquinol 8 + 2 O2 → 2 H+ + Menaquinone 8 + 2 Superoxide anion in the cytosol. Quinol monooxygenase (menaquinol 8), no gene assigned.
- L-Lactate + Menaquinone 8 → Menaquinol 8 + Pyruvate in the cytosol. L-Lactate dehydrogenase (menaquinone) (EC 1.1.2.3), encoded by WP_056423381.1.
- H+ + Menaquinone 8 + Nicotinamide adenine dinucleotide - reduced → Menaquinol 8 + Nicotinamide adenine dinucleotide in the cytosol. NADH dehydrogenase (menaquinone-8 & 0 protons), encoded by WP_056423540.1 or WP_056424414.1 or (WP_056424409.1 and WP_056424414.1).
- H+ + Menaquinone 8 + Nicotinamide adenine dinucleotide phosphate - reduced → Menaquinol 8 + Nicotinamide adenine dinucleotide phosphate in the cytosol. NADPH Quinone Reductase (Menaquinone-8), encoded by WP_056423540.1.

Genes: WP_056423360.1, WP_056426248.1, WP_056421570.1, WP_056427693.1, WP_056427391.1, WP_056427696.1, WP_082441916.1, WP_235524108.1, WP_056428274.1, WP_056421791.1, WP_056423381.1, WP_056423540.1, WP_056424414.1, WP_056424409.1, WP_056424426.1, WP_056422122.1, WP_056421863.1, WP_056421865.1, WP_056426474.1, WP_056424809.1, WP_056422796.1, WP_056422798.1, WP_056424925.1, WP_056423973.1, WP_056426795.1, WP_235523949.1, WP_056425489.1, WP_235523946.1